L-arginine degradation IX (arginine:pyruvate transaminase pathway) in an organism or community that the file does not name
Subsystem of GCA_006742065.1 (dienerlab/2026_strain_course), a genome-scale metabolic model of an organism or community that the file does not name. It holds 4 reactions and 2 genes.

reaction | equation | compartment | EC | gene rule | PMID
rxn02273_c0: 4-Guanidinobutanal:NAD+ 1-oxidoreductase | H2O + NAD + 4-Guanidinobutanal ⇌ 2 H+ + NADH + 4-Guanidinobutanoate | cytosol | 1.2.1.54 | AP019716_1_2358 | -
rxn01462_c0: 4-Guanidinobutanoate amidinohydrolase | H2O + 4-Guanidinobutanoate → Urea + GABA | cytosol | 3.5.3.7 | - | -
rxn11731_c0: L-arginine:pyruvate aminotransferase | Pyruvate + L-Arginine ⇌ L-Alanine + 2-Oxo-5-guanidinopentanoate | cytosol | 2.6.1.84 | AP019716_1_792 | -
rxn12670_c0: L-Arginine pyruvate transaminase | Pyruvate + L-Arginine ⇌ L-Alanine + 2-Oxoarginine | cytosol | 2.6.1.84 | AP019716_1_792 | -